One subsystem of AGORA2 Escherichia coli DEC7A, a genome-scale metabolic model of Escherichia coli DEC7A, version 2.01: 35 reactions and 73 genes.

reaction | equation | compartment | EC | gene rule | PMID
L-Citramalyl-CoA hydro-lyase | (3S)-citramalyl-CoA(5-) ⇌ Water + itaconyl-CoA(5-) | cytosol | - | ECDEC7A_RS03290 | -
aldehyde dehydrogenase (aminoacetaldehyde, nad[c]) | Aminoacetaldehyde + Water + Nicotinamide adenine dinucleotide ⇌ Glycine + 2 proton + Nicotinamide adenine dinucleotide - reduced | cytosol | 1.2.1.3 | WP_000183978.1 or WP_001075711.1 or WP_000153502.1 or WP_000115944.1 | -
acetoin dehydrogenase | (R)-Acetoin + Nicotinamide adenine dinucleotide → Diacetyl + proton + Nicotinamide adenine dinucleotide - reduced | cytosol | 1.1.1.5 | ECDEC7A_RS07860 | -
(R)-Acetoin racemase | (R)-Acetoin ⇌ (S)-Acetoin | cytosol | - | WP_000816280.1 or ECDEC7A_RS05125 | -
2-Oxogluterate synthase | Carbon dioxide + Nicotinamide adenine dinucleotide - reduced + Succinyl-CoA → 2-Oxoglutarate + Coenzyme A + Nicotinamide adenine dinucleotide | cytosol | 1.2.4.2, 1.8.1.4, 2.3.1.61 | ECDEC7A_RS18700 or ECDEC7A_RS18695 | -
alcohol dehydrogenase (glycerol) | D-Glyceraldehyde + proton + Nicotinamide adenine dinucleotide - reduced ⇌ Glycerol + Nicotinamide adenine dinucleotide | cytosol | 1.1.1.1 | WP_000737352.1 or ECDEC7A_RS20485 or ECDEC7A_RS29220 or ECDEC7A_RS04155 or ECDEC7A_RS16075 or ECDEC7A_RS00375 or WP_000855625.1 or ECDEC7A_RS15125 or WP_001385012.1 | -
Lactaldehyde Dehydrogenase | Water + (S)-lactaldehyde + Nicotinamide adenine dinucleotide → 2 proton + L-lactate + Nicotinamide adenine dinucleotide - reduced | cytosol | 1.2.1.22 | ECDEC7A_RS04160 or ECDEC7A_RS15390 | -
S lactate acetaldehyde lyase formate forming | L-lactate → Acetaldehyde + Formate | cytosol | - | ECDEC7A_RS22165 | -
acetaldehyde dehydrogenase (acetylating) | Acetaldehyde + Coenzyme A + Nicotinamide adenine dinucleotide ⇌ Acetyl-CoA + proton + Nicotinamide adenine dinucleotide - reduced | cytosol | 1.2.1.10 | WP_000044302.1 or ECDEC7A_RS10110 or ECDEC7A_RS16075 | -
Acetyl-CoA:carbon-dioxide ligase (ADP-forming) | Acetyl-CoA + Carboxybiotin-carboxyl-carrier protein → Holocarboxylase (biotin covalent bound to Lys residue of apoC) + Malonyl-CoA | cytosol | 6.4.1.2 | ECDEC7A_RS21205 and ECDEC7A_RS10660 | -
Pyruvate-flavodoxin oxidoreductase (EC 1.2.7.-) | Acetyl-CoA + Carbon dioxide + Reduced ferredoxin ⇌ Coenzyme A + Oxidized ferredoxin + proton + Pyruvate | cytosol | 1.2.7.1 | ECDEC7A_RS15545 | -
2-aceto-2-hydroxybutanoate synthase | 2-Oxobutanoate + proton + Pyruvate → (S)-2-Aceto-2-hydroxybutanoate + Carbon dioxide | cytosol | 2.2.1.6 | WP_000168480.1 or WP_001387298.1 | -
4-hydroxy-2-oxohexanoate pyruvate-lyase (propanal-forming) | Propanal + Pyruvate ⇌ 4-Hydroxy-2-oxohexanoate | cytosol | - | WP_001013499.1 or ECDEC7A_RS20360 | -
D-Lactate Dehydrogenase | D-lactate + Nicotinamide adenine dinucleotide ⇌ proton + Nicotinamide adenine dinucleotide - reduced + Pyruvate | cytosol | 1.1.1.28 | (WP_000097369.1 or ECDEC7A_RS15535 or ECDEC7A_RS11565) or (ECDEC7A_RS11565 or ECDEC7A_RS15535 or WP_000097369.1) | -
pyruvate formate lyase | Coenzyme A + Pyruvate → Acetyl-CoA + Formate | cytosol | 2.3.1.54 | (ECDEC7A_RS17810 or ECDEC7A_RS06415 or ECDEC7A_RS18215 or ECDEC7A_RS27810 or ECDEC7A_RS01980) or (ECDEC7A_RS01975 or ECDEC7A_RS17815 or ECDEC7A_RS18210) | -
phosphotransacetylase | Acetyl-CoA + hydrogenphosphate ⇌ Acetyl phosphate + Coenzyme A | cytosol | 2.3.1.8 | ECDEC7A_RS10755 or WP_000086722.1 or WP_000582978.1 | -
acetate kinase | Acetate + ATP ⇌ Acetyl phosphate + ADP | cytosol | 2.7.2.1 | (ECDEC7A_RS10760 or WP_000095707.1 or ECDEC7A_RS06410) or ECDEC7A_RS06410 | -
acylphosphatase (2) | Acetyl phosphate + Water → Acetate + proton + hydrogenphosphate | cytosol | 3.6.1.7 | ECDEC7A_RS17485 | -
Pyrophosphate:acetate phosphotransferase | Acetate + Diphosphate → Acetyl phosphate + hydrogenphosphate | cytosol | - | ECDEC7A_RS20495 or ECDEC7A_RS19585 or WP_000855388.1 or WP_000661649.1 | -
Formate-hydrogen lyase | Formate + proton → Carbon dioxide + Hydrogen | cytosol | 1.2.1.2, 1.12.1.2 | - | -
pyruvate oxidase | Water + Pyruvate + Ubiquinone-8 → Acetate + Carbon dioxide + Ubiquinol-8 | cytosol | 1.2.2.2 | ECDEC7A_RS17970 | -
pyruvate oxidase | proton + O2 + hydrogenphosphate + Pyruvate → Acetyl phosphate + Carbon dioxide + Hydrogen peroxide | cytosol | 1.2.3.3 | WP_000815362.1 | -
L-Lactate dehydrogenase, irreversible | 2 Ferricytochrome c + L-lactate → 2 Ferrocytochrome C + 2 proton + Pyruvate | cytosol | - | ECDEC7A_RS04070 | -
L-Lactate dehydrogenase (ubiquinone) | L-lactate + Ubiquinone-8 → Pyruvate + Ubiquinol-8 | cytosol | 1.1.2.3 | ECDEC7A_RS04070 | -
L-Lactate dehydrogenase (menaquinone) | L-lactate + Menaquinone 8 → Menaquinol 8 + Pyruvate | cytosol | 1.1.2.3 | ECDEC7A_RS04070 | -
Lactaldehyde reductase (glycolaldehyde) | glycolaldehyde + proton + Nicotinamide adenine dinucleotide - reduced ⇌ 1,2-Ethanediol + Nicotinamide adenine dinucleotide | cytosol | - | WP_000013588.1 or ECDEC7A_RS08355 | -
Malic Enzyme (NADP) | L-malate + Nicotinamide adenine dinucleotide phosphate → Carbon dioxide + Nicotinamide adenine dinucleotide phosphate - reduced + Pyruvate | cytosol | 1.1.1.40 | WP_000342642.1 or ECDEC7A_RS10070 | -
Dihydroxyacetone phosphotransferase | glycerone + Phosphoenolpyruvate → Dihydroxyacetone phosphate + Pyruvate | cytosol | 2.7.1.121 | ECDEC7A_RS16280 or ECDEC7A_RS16280 or ECDEC7A_RS16280 or ECDEC7A_RS16275 or ECDEC7A_RS16280 or ECDEC7A_RS16270 | -
Methylglyoxal Synthase | Dihydroxyacetone phosphate → methylglyoxal + hydrogenphosphate | cytosol | 4.2.3.3 | WP_000424181.1 or ECDEC7A_RS17515 | -
Lactoylglutathione Lyase | Reduced glutathione + methylglyoxal → (R)-S-lactoylglutathionate(1-) | cytosol | 4.4.1.5 | WP_001237796.1 or ECDEC7A_RS14200 | -
Hydroxyacylglutathione Hydrolase | Water + (R)-S-lactoylglutathionate(1-) → Reduced glutathione + proton + D-lactate | cytosol | 3.1.2.6 | WP_001052721.1 or ECDEC7A_RS21075 | -
D-Lactate dehydrogenase irreversible | 2 Ferricytochrome c + D-lactate → 2 Ferrocytochrome C + 2 proton + Pyruvate | cytosol | 1.1.2.4, 1.1.2.5 | ECDEC7A_RS15535 or WP_000097369.1 or ECDEC7A_RS11565 | -
D-lactate dehydrogenase | D-lactate + Ubiquinone-8 → Pyruvate + Ubiquinol-8 | cytosol | 1.1.2.4 | ECDEC7A_RS11565 or ECDEC7A_RS15535 or WP_000097369.1 | -
phosphoenolpyruvate carboxylase | Carbon dioxide + Water + Phosphoenolpyruvate → proton + Oxaloacetate + hydrogenphosphate | cytosol | 4.1.1.31 | ECDEC7A_RS01955 or WP_001005579.1 | -
Pyrophosphate:oxaloacetate carboxy-lyase (transphosphorylating) | Oxaloacetate + Diphosphate → Carbon dioxide + Phosphoenolpyruvate + hydrogenphosphate | cytosol | - | ECDEC7A_RS07495 or WP_000122080.1 | -

Genes: ECDEC7A_RS03290, WP_000183978.1, WP_001075711.1, WP_000153502.1, WP_000115944.1, WP_000044302.1, ECDEC7A_RS10110, ECDEC7A_RS16075, ECDEC7A_RS21205, ECDEC7A_RS10660, WP_000168480.1, WP_001387298.1, ECDEC7A_RS10760, WP_000095707.1, ECDEC7A_RS06410, ECDEC7A_RS07860, WP_000816280.1, ECDEC7A_RS05125, ECDEC7A_RS17485, ECDEC7A_RS18700, ECDEC7A_RS18695, WP_000737352.1, ECDEC7A_RS20485, ECDEC7A_RS29220, ECDEC7A_RS04155, ECDEC7A_RS00375, WP_000855625.1, ECDEC7A_RS15125, WP_001385012.1, ECDEC7A_RS16280, ECDEC7A_RS16275, ECDEC7A_RS16270, ECDEC7A_RS15535, WP_000097369.1, ECDEC7A_RS11565, WP_001052721.1, ECDEC7A_RS21075, WP_001013499.1, ECDEC7A_RS20360, ECDEC7A_RS22165, ECDEC7A_RS04160, ECDEC7A_RS15390, WP_000013588.1, ECDEC7A_RS08355, WP_001237796.1, ECDEC7A_RS14200, ECDEC7A_RS04070, WP_000342642.1, ECDEC7A_RS10070, WP_000424181.1, ECDEC7A_RS17515, ECDEC7A_RS17810, ECDEC7A_RS06415, ECDEC7A_RS18215, ECDEC7A_RS27810, ECDEC7A_RS01980, ECDEC7A_RS01975, ECDEC7A_RS17815, ECDEC7A_RS18210, ECDEC7A_RS15545, ECDEC7A_RS17970, ECDEC7A_RS01955, WP_001005579.1, ECDEC7A_RS20495, ECDEC7A_RS19585, WP_000855388.1, WP_000661649.1, ECDEC7A_RS07495, WP_000122080.1, ECDEC7A_RS10755, WP_000086722.1, WP_000582978.1, WP_000815362.1

Subsystem: Pyruvate metabolism